One subsystem of AGORA2 Escherichia coli KTE182, a genome-scale metabolic model of Escherichia coli KTE182, version 2.01: 16 reactions and 24 genes.

reaction | equation | compartment | EC | gene rule | PMID
3,4-Dihydroxy-2-butanone-4-phosphate synthase | D-ribulose 5-phosphate(2-) -> 3,4-dihydroxy-2-butanone 4-phosphate + Formate + H+ | cytosol | 4.1.99.12 | 1181728.3.3505_6.peg | -
riboflavin synthase | 4-(1-D-Ribitylamino)-5-aminouracil + 3,4-dihydroxy-2-butanone 4-phosphate -> 6,7-Dimethyl-8-(1-D-ribityl)lumazine + 2 H2O + phosphate | cytosol | 2.5.1.9 | 1181728.3.400_8.peg | -
riboflavin synthase | 2 6,7-Dimethyl-8-(1-D-ribityl)lumazine -> 4-(1-D-Ribitylamino)-5-aminouracil + Riboflavin | cytosol | 2.5.1.9 | 1181728.3.1672_10.peg | -
CTP:riboflavin 5-phosphotransferase | CTP + Riboflavin <-> CDP + FMN + H+ | cytosol | - | WP_001296434.1 | -
Acid Phosphatase (FMN) | FMN + H2O -> phosphate + Riboflavin | cytosol | 3.1.3.2 | WP_000114251.1 | -
Riboflavin Kinase | ATP + Riboflavin -> ADP + FMN + H+ | cytosol | 2.7.1.26 | 1181728.3.5276_19_17.peg | -
FMN Adenylyltransferase | ATP + FMN + H+ -> FAD + Diphosphate | cytosol | 2.7.7.2 | 1181728.3.5276_19_17.peg | -
FMN reductase | FMN + H+ + NADH -> Reduced FMN + NAD+ | cytosol | 1.5.1.29 | WP_001239389.1 or WP_001179442.1 or A13A_RS15605 | -
diaminohydroxyphosphoribosylaminopryrimidine deaminase (25drapp) | 2,5-Diamino-6-(ribosylamino)-4-(3H)-pyrimidinone 5-phosphate + H2O + H+ -> 5-Amino-6-(5-phosphoribosylamino)uracil + Ammonium | cytosol | 3.5.4.26 | 1181728.3.399_2_5.peg | -
5-amino-6-(5-phosphoribosylamino)uracil reductase | 5-Amino-6-(5-phosphoribosylamino)uracil + H+ + NADPH -> 5-Amino-6-(5-phosphoribitylamino)uracil + NADP+ | cytosol | 1.1.1.193 | 1181728.3.399_2_5.peg | -
pyrimidine phosphatase | 5-Amino-6-(5-phosphoribitylamino)uracil + H2O -> 4-(1-D-Ribitylamino)-5-aminouracil + phosphate | cytosol | 3.1.3.- | WP_001538879.1 | -
Ferroxidase | 4 Fe2+ + 4 H+ + O2 -> 4 Fe3+ + 2 H2O | cytosol | 1.16.3.1 | A13A_RS16205 | -
GTP cyclohydrolase II | GTP + 3 H2O -> 2,5-Diamino-6-hydroxy-4-(5-phosphoribosylamino)-pyrimidine + Formate + 2 H+ + Diphosphate | cytosol | 3.5.4.25 | 1181728.3.1373.peg | -
diaminohydroxyphosphoribosylaminopyrimidine deaminase | 2,5-Diamino-6-hydroxy-4-(5-phosphoribosylamino)-pyrimidine + H2O + H+ -> 5-Amino-6-(5-phosphoribosylamino)uracil + Ammonium | cytosol | 3.5.4.26 | (A13A_RS17960 and A13A_RS17960) or (A13A_RS05125 or WP_001539542.1) | -
GTP diphosphokinase | ATP + GTP -> AMP + Guanosine 3-diphosphate 5-triphosphate + H+ | cytosol | 2.7.6.5 | A13A_RS05650 or A13A_RS00605 or WP_000226797.1 | -
5-Nucleotidase (dTMP) | H2O + NMN -> phosphate + N-Ribosylnicotinamide | cytosol | 3.1.3.35, 3.1.3.5, 3.1.3.89 | (A13A_RS24510 or A13A_RS17630 or A13A_RS24525 or A13A_RS24520) or A13A_RS23720 | -

Subsystem: Vitamin B2 metabolism